De Novo Triacylglycerol Biosynthesis TG(14:0/18:4(6Z,9Z,12Z,15Z)/20:3(5Z,8Z,11Z)) (SMP0088183, PW089202)

Organism: Rattus norvegicus
Category: Metabolic

Summary
A triglyceride (TG, triacylglycerol, TAG, or triacylglyceride) is an ester derived from glycerol and three fatty acids. Triglycerides are the main constituents of body fat in humans and other animals, as well as vegetable fat. They are also present in the blood to enable the bidirectional transference of adipose fat and blood glucose from the liver, and are a major component of human skin oils (Wikipedia). De novo biosynthesis of triglycerides is also known as the phosphatidic acid pathway, and it is mainly associated with the liver and adipose tissue. All membrane-localized enzymes are coloured dark green in the image. First, dihydroxyacetone phosphate (or glycerone phosphate) from glycolysis is used by the cytosolic enzyme glycerol-3-phosphate dehydrogenase [NAD(+)] to synthesize sn-glycerol 3-phosphate. Second, the mitochondrial outer membrane enzyme glycerol-3-phosphate acyltransferase esterifies an acyl-group to the sn-1 position of sn-glycerol 3-phosphate to form 1-acyl-sn-glycerol 3-phosphate (lysophosphatidic acid or LPA). The next three steps are localized to the endoplasmic reticulum membrane. The enzyme 1-acyl-sn-glycerol-3-phosphate acyltransferase converts LPA into phosphatidic acid (1,2-diacyl-sn-glycerol 3-phosphate) by esterifying an acyl-group to the sn-2 position of the glycerol backbone. Next, magnesium-dependent phosphatidate phosphatase catalyzes the conversion of phosphatidic acid into diacylglycerol. Last, the enzyme diacylglycerol O-acyltransferase synthesizes triacylglycerol from diacylglycerol and a fatty acyl-CoA.

Reactions
1. NADH + Dihydroxyacetone phosphate + Hydrogen Ion => NAD + Glycerol 3-phosphate; catalysed by Glycerol-3-phosphate dehydrogenase [NAD(+)], cytoplasmic (Gpd1l)
2. Tetradecanoyl-CoA + Glycerol 3-phosphate => Coenzyme A + LPA(14:0/0:0); catalysed by Glycerol-3-phosphate acyltransferase 2, mitochondrial (Gpat2)
3. Transport: LPA(14:0/0:0) [Mitochondrial Outer Membrane] => LPA(14:0/0:0) [Endoplasmic Reticulum Membrane]
4. LPA(14:0/0:0) + Stearidonoyl-CoA => Coenzyme A + PA(14:0/18:4(6Z,9Z,12Z,15Z)); catalysed by 1-acylglycerol-3-phosphate O-acyltransferase 1
5. PA(14:0/18:4(6Z,9Z,12Z,15Z)) + Water => Phosphate + DG(14:0/18:4(6Z,9Z,12Z,15Z)/0:0); catalysed by Lipin 2
6. Meadoyl-CoA + DG(14:0/18:4(6Z,9Z,12Z,15Z)/0:0) => Coenzyme A + TG(14:0/18:4(6Z,9Z,12Z,15Z)/20:3(5Z,8Z,11Z)); catalysed by Diacylglycerol O-acyltransferase (Dgat1)

Linked pathways
Glycolysis via Dihydroxyacetone phosphate

Proteins
Glycerol-3-phosphate dehydrogenase [NAD(+)] (Gpd1l, D3ZAP9); Glycerol-3-phosphate acyltransferase 2, mitochondrial (Gpat2, D3ZI76); 1-acylglycerol-3-phosphate O-acyltransferase 1; Lipin 2; Diacylglycerol O-acyltransferase 1 (Dgat1, Q9ERM3)

Metabolites
Coenzyme A; DG(14:0/18:4(6Z,9Z,12Z,15Z)/0:0); Dihydroxyacetone phosphate; Glycerol 3-phosphate; Hydrogen Ion; LPA(14:0/0:0); Meadoyl-CoA; NAD; NADH; PA(14:0/18:4(6Z,9Z,12Z,15Z)); Phosphate; Stearidonoyl-CoA; TG(14:0/18:4(6Z,9Z,12Z,15Z)/20:3(5Z,8Z,11Z)); Tetradecanoyl-CoA; Water